Model Exported from COBRA Toolbox (hongzhonglu/yeast_GEM_multi_omics_analysis): Beta-alanine metabolism
Organism: Saccharomyces cerevisiae S288C
4 reactions and 3 genes.

- 3-aminopropanal + H2O + NAD -> beta-alanine + 2 H+ + NADH in the cytoplasm. aldehyde dehydrogenase (3-aminopropanal, NAD), encoded by HFD1 or ALD3 or ALD2.
- 2-oxoglutarate + beta-alanine <-> L-glutamate + 3-oxopropanoate in the cytoplasm. beta-alanine:2-oxoglutarate aminotransferase, no gene assigned. metabolites observed in metabolomics data (PR #156)
- CoA + NAD + 3-oxopropanoate -> acetyl-CoA + CO2 + NADH in the cytoplasm. 3-Oxopropanoate:NAD+ oxidoreductase (decarboxylating, CoA-acetylating), no gene assigned. metabolites observed in metabolomics data (PR #156)
- CoA + NADP(+) + 3-oxopropanoate -> acetyl-CoA + CO2 + NADPH in the cytoplasm. 3-Oxopropanoate:NADP+ oxidoreductase (decarboxylating, CoA-acetylating), no gene assigned. metabolites observed in metabolomics data (PR #156)